Drug metabolism in Streptococcus mutans W6
Subsystem of AGORA2 Streptococcus mutans W6, a genome-scale metabolic model of Streptococcus mutans W6, version 2.01. It holds 4 reactions and 3 genes.

1. Chloramphenicol Microbiota nitroreduction
   Chloramphenicol + proton + Nicotinamide adenine dinucleotide phosphate - reduced ⇌ Water + Nicotinamide adenine dinucleotide phosphate + Nitrosochloramphenicol  (cytosol)
   Genes: 857122.3.69.peg or 857122.3.922.peg

2. Clonazepam Microbiota nitroreduction
   Clonazepam + 3 proton + 3 Nicotinamide adenine dinucleotide phosphate - reduced ⇌ 7-Aminoclonazepam + 2 Water + 3 Nicotinamide adenine dinucleotide phosphate  (cytosol)
   Genes: 857122.3.69.peg or 857122.3.922.peg

3. Cytidine Deaminase (Gemcitabine)
   Gemcitabine + Water + proton → 2,2-Difluorodeoxyuridine + Ammonium  (cytosol)
   Genes: 857122.3.455.peg

4. Nitrazepam Microbiota nitroreduction
   3 proton + 3 Nicotinamide adenine dinucleotide phosphate - reduced + Nitrazepam, Benzalin, Neozepam ⇌ 7-Amino Nitrozepam + 2 Water + 3 Nicotinamide adenine dinucleotide phosphate  (cytosol)
   Genes: 857122.3.69.peg or 857122.3.922.peg

Genes: 857122.3.69.peg, 857122.3.922.peg, 857122.3.455.peg